One subsystem of SRR9206387.asm1 (Gibbons-Lab/2021_microbiome_course_data), a genome-scale metabolic model of an organism or community that the file does not name: 3 reactions and 4 genes.
The model file names no subsystems; reactions are grouped by the subsystem or pathway that their identifiers have in BiGG, VMH, KEGG or MetaCyc, so a group may be only a fragment of its pathway.

reaction | equation | compartment | EC | gene rule | PMID
Dihydrofolate reductase (NAD+) | 7,8-Dihydrofolate + H+ + NADH => NAD+ + 5,6,7,8-Tetrahydrofolate | cytosol | 1.5.1.3 | k141_72_284 | -
Glycine cleavage complex | S Aminomethyldihydrolipoylprotein CH6NS2X + 5,6,7,8-Tetrahydrofolate => Dihydrolipolprotein H2S2X + 5,10-Methylenetetrahydrofolate + Ammonium | cytosol | 2.1.2.10 | k141_70_67 or (k141_53_29 and k141_70_67) | -
FGFT_1 | N1-(5-Phospho-D-ribosyl)glycinamide + H2O + 5,10-Methenyltetrahydrofolate => N2-Formyl-N1-(5-phospho-D-ribosyl)glycinamide + 2 H+ + 5,6,7,8-Tetrahydrofolate | cytosol | - | k141_58_88 | -

Subsystem: One carbon pool by folate